267671.5 (emmamglass/PATHGENN): Valine, leucine and isoleucine biosynthesis
Organism: Leptospira interrogans serovar Copenhageni str. Fiocruz L1-130
18 reactions and 15 genes.
The model file names no subsystems; reactions are grouped by the subsystem or pathway that their identifiers have in BiGG, VMH, KEGG or MetaCyc, so a group may be only a fragment of its pathway.
The model names genes by KEGG entries, such as lic:LIC_11597. These are probably homologs, not this organism's own genes.

1. (R)-citramalate synthase (rxn31994_c), EC 2.3.1.182
   Pyruvate + H2O + Acetyl-CoA -> D-Citramalate + CoA + H+  (cytosol)
   Genes: lic:LIC_11597

2. (R)-2-Methylmalate Hydro-Lyase (rxn32196_c), EC 4.2.1.35
   D-Citramalate <-> H2O + Citraconate  (cytosol)
   Genes: lil:LA_2096 or lil:LA_2095

3. 2-methylmaleate hydratase (rxn33387_c)
   Citraconate + H2O <-> D-erythro-3-Methylmalate  (cytosol)
   Genes: lil:LA_2096 or lil:LA_2095

4. (2R,3S)-3-methylmalate:NAD+ oxidoreductase (rxn32091_c), EC 1.1.1.85
   D-erythro-3-Methylmalate + NAD -> NADH + CO2 + 2-Oxobutyrate  (cytosol)
   Genes: lil:LA_2152

5. Acetolactate Synthase (rxn27667_c), EC 2.2.1.6
   Pyruvate + H+ + 2-Oxobutyrate <-> CO2 + 2-Aceto-2-hydroxybutanoate  (cytosol)
   Genes: lil:LA_2570 or rub:GBA63_11955 or lic:LIC_12764 or lic:LIC_11410

6. (S)-2-Aceto-2-hydroxybutanoate:NADP+ oxidoreductase (isomerizing) (rxn32798_c), EC 1.1.1.86, 5.4.99.3
   2-Aceto-2-hydroxybutanoate <-> (R)-3-Hydroxy-3-methyl-2-oxopentanoate  (cytosol)
   Genes: lil:LA_4242

7. (R)-2,3-Dihydroxy-3-methylpentanoate:NADP+ oxidoreductase (rxn31982_c), EC 1.1.1.86
   NADP + 2,3-Dihydroxy-3-methylvalerate <-> NADPH + H+ + (R)-3-Hydroxy-3-methyl-2-oxopentanoate  (cytosol)
   Genes: lil:LA_4242

8. Valine--Pyruvate Aminotransferase (rxn29946_c), EC 2.6.1.66
   L-Valine + Pyruvate <-> 3-Methyl-2-oxobutanoate + L-Alanine  (cytosol)
   Genes: lis:LIL_12594 or lic:LIC_13336 or lil:LA_0171

9. 2-Isopropylmalate Synthase (rxn30151_c), EC 2.3.3.13, 4.1.3.12
   H2O + Acetyl-CoA + 3-Methyl-2-oxobutanoate -> CoA + H+ + 2-Isopropylmalate  (cytosol)
   Genes: lil:LA_2202 or lic:LIC_10409

10. Isopropylmalate Isomerase (rxn27543_c), EC 4.2.1.33
   2-Isopropylmalate <-> H2O + 2-Isopropylmaleate  (cytosol)
   Genes: lil:LA_2096 or lil:LA_2095

11. Isopropylmalate Isomerase (rxn33015_c), EC 4.2.1.33
   3-Isopropylmalate <-> 2-Isopropylmaleate + H2O  (cytosol)
   Genes: lil:LA_2096 or lil:LA_2095

12. (2R,3S)-3-isopropylmalate:NAD+ oxidoreductase (rxn37956_c), EC 1.1.1.85
   3-Isopropylmalate + NAD <-> 2-isopropyl-3-oxosuccinate + NADH + H+  (cytosol)
   Genes: lil:LA_2152

13. Dihydroxy-Acid Dehydratase (rxn27818_c), EC 4.2.1.9
   2,3-Dihydroxy-3-methylvalerate -> H2O + 3MOP  (cytosol)
   Genes: lic:LIC_11101

14. (S)-2-acetolactate pyruvate-lyase (carboxylating) (rxn30334_c), EC 2.2.1.6, 4.1.3.18
   2 Pyruvate + H+ -> CO2 + (2S)-2-hydroxy-2-methyl-3-oxobutanoate  (cytosol)
   Genes: lil:LA_2570 or rub:GBA63_11955 or lic:LIC_12764 or lic:LIC_11410

15. (R)-2,3-Dihydroxy-3-methylbutanoate:NADP+ oxidoreductase (isomerizing) (rxn35351_c), EC 1.1.1.86
   NADPH + H+ + (2S)-2-hydroxy-2-methyl-3-oxobutanoate <-> NADP + (2R)-2,3-dihydroxy-3-methylbutanoate  (cytosol)
   Genes: lil:LA_4242

16. (R)-2,3-Dihydroxy-3-methylbutanoate hydro-lyase (rxn35527_c), EC 4.2.1.9
   (2R)-2,3-dihydroxy-3-methylbutanoate -> H2O + 3-Methyl-2-oxobutanoate  (cytosol)
   Genes: lic:LIC_11101

17. (S)-2-Acetolactate methylmutase (rxn32500_c), EC 1.1.1.86, 5.4.99.3
   (2S)-2-hydroxy-2-methyl-3-oxobutanoate <-> 2-Oxo-3-hydroxyisovalerate  (cytosol)
   Genes: lil:LA_4242

18. (R)-2,3-Dihydroxy-3-methylbutanoate:NADP+ oxidoreductase (rxn31783_c), EC 1.1.1.86
   NADP + 2,3-Dihydroxy-isovalerate <-> NADPH + H+ + 2-Oxo-3-hydroxyisovalerate  (cytosol)
   Genes: lil:LA_4242

Genes: lic:LIC_11597, lis:LIL_12594, lic:LIC_13336, lil:LA_0171, lil:LA_2152, lic:LIC_11101, lil:LA_2570, rub:GBA63_11955, lic:LIC_12764, lic:LIC_11410, lil:LA_2096, lil:LA_2095, lil:LA_2202, lic:LIC_10409, lil:LA_4242